Pathway: Biosynthesis of various other secondary metabolites - Brucella anthropi ATCC 49188
KEGG pathway oan00997
Organism: Brucella anthropi ATCC 49188 (Prokaryotes > Bacteria > Alphaproteobacteria > Brucella)
The steps and any description are KEGG's general ones. This genome's genes are matched to them by orthology.
Class: Metabolism > Biosynthesis of other secondary metabolites

## Reactions
L-Lysine => N6-Hydroxy-L-lysine. L-Lysine + Oxygen + NADPH + H+ <=> N6-Hydroxy-L-lysine + NADP+ + H2O (R00448, EC 1.14.13.59). Catalysed by lysine N6-hydroxylase: Oant_3254.
N6-Hydroxy-L-lysine => N6-Acetyl-N6-hydroxy-L-lysine. Acetyl-CoA + N6-Hydroxy-L-lysine <=> CoA + N6-Acetyl-N6-hydroxy-L-lysine (R03168, EC 2.3.1.102). Catalysed by acetyl CoA:N6-hydroxylysine acetyl transferase: Oant_3256.
N6-Acetyl-N6-hydroxy-L-lysine => N2-Citryl-N6-acetyl-N6-hydroxy-L-lysine. Citrate + N6-Acetyl-N6-hydroxy-L-lysine + ATP <=> N2-Citryl-N6-acetyl-N6-hydroxy-L-lysine + AMP + Diphosphate (R10090, EC 6.3.2.38). Catalysed by N2-citryl-N6-acetyl-N6-hydroxylysine synthase: Oant_3257.
N2-Citryl-N6-acetyl-N6-hydroxy-L-lysine => Aerobactin. N2-Citryl-N6-acetyl-N6-hydroxy-L-lysine + N6-Acetyl-N6-hydroxy-L-lysine + ATP <=> Aerobactin + AMP + Diphosphate (R10091, EC 6.3.2.39). Catalysed by aerobactin synthase: Oant_3255.
